Cardiolipin Biosynthesis CL(i-13:0/a-21:0/a-13:0/a-17:0) (SMP0056255, PW057173)

Organism: Homo sapiens
Category: Disease

Summary:
Cardiolipin (CL) is an important component of the inner mitochondrial membrane where it constitutes about 20% of the total lipid composition. It is essential for the optimal function of numerous enzymes that are involved in mitochondrial energy metabolism. (Wikipedia) Cardiolipin biosynthesis occurs mainly in the mitochondria, but there also exists an alternative synthesis route for CDP-diacylglycerol that takes place in the endoplasmic reticulum. This second route may supplement this pathway. All membrane-localized enzymes are coloured dark green in the image. First, dihydroxyacetone phosphate (or glycerone phosphate) from glycolysis is used by the cytosolic enzyme glycerol-3-phosphate dehydrogenase [NAD(+)] to synthesize sn-glycerol 3-phosphate. Second, the mitochondrial outer membrane enzyme glycerol-3-phosphate acyltransferase esterifies an acyl-group to the sn-1 position of sn-glycerol 3-phosphate to form 1-acyl-sn-glycerol 3-phosphate (lysophosphatidic acid or LPA). Third, the enzyme 1-acyl-sn-glycerol-3-phosphate acyltransferase converts LPA into phosphatidic acid (PA or 1,2-diacyl-sn-glycerol 3-phosphate) by esterifying an acyl-group to the sn-2 position of the glycerol backbone. PA is then transferred to the inner mitochondrial membrane to continue cardiolipin synthesis. Fourth, magnesium-dependent phosphatidate cytidylyltransferase catalyzes the conversion of PA into CDP-diacylglycerol. Fifth, CDP-diacylglycerol--glycerol-3-phosphate 3-phosphatidyltransferase synthesizes phosphatidylglycerophosphate (PGP). Sixth, phosphatidylglycerophosphatase and protein-tyrosine phosphatase dephosphorylates PGP to form phosphatidylglycerol (PG). Last, cardiolipin synthase catalyzes the synthesis of cardiolipin by transferring a phosphatidyl group from a second CDP-diacylglycerol to PG. It requires a divalent metal cation cofactor. Newly synthesized cardiolipins undergo remodeling, a process carried out by the enzyme tafazzin. A mutated tafazzin gene disrupts this post-synthetic remodeling and causes Barth syndrome (BTHS), an X-linked human disease (PMID: 16973164). BTHS patients seem to lack acyl specificity and consequently, many potential cardiolipin species can exist (PMID: 16226238).

Reactions:
1. NADH + Dihydroxyacetone phosphate + Hydrogen Ion => NAD + Glycerol 3-phosphate; catalyst: Glycerol-3-phosphate dehydrogenase [NAD(+)], cytoplasmic (GPD1)
2. Isotridecanoyl-CoA + Glycerol 3-phosphate => Coenzyme A + LPA(i-13:0/0:0); catalyst: Glycerol-3-phosphate acyltransferase 1, mitochondrial (GPAM)
3. LPA(i-13:0/0:0) + Anteisoheneicosanoyl-CoA => Coenzyme A + PA(i-13:0/a-21:0); catalyst: 1-acyl-sn-glycerol-3-phosphate acyltransferase epsilon (AGPAT5)
4. Cytidine triphosphate + PA(i-13:0/a-21:0) => Pyrophosphate + CDP-DG(i-13:0/a-21:0); catalyst: Phosphatidate cytidylyltransferase 2 (CDS2); EC 2.7.7.41
5. CDP-DG(i-13:0/a-21:0) + Glycerol 3-phosphate => Cytidine monophosphate + PGP(i-13:0/a-21:0); catalyst: CDP-diacylglycerol--glycerol-3-phosphate 3-phosphatidyltransferase, mitochondrial (PGS1); EC 2.7.8.5
6. PGP(i-13:0/a-21:0) + Water => PG(i-13:0/a-21:0) + Phosphate; catalyst: Phosphatidylglycerophosphatase and protein-tyrosine phosphatase 1 (PTPMT1)
7. CDP-DG(a-13:0/a-17:0) + PG(i-13:0/a-21:0) => Cytidine monophosphate + CL(i-13:0/a-21:0/a-13:0/a-17:0); catalyst: Cardiolipin synthase (CRLS1)

Linked pathways:
Glycolysis via Dihydroxyacetone phosphate

Proteins:
Phosphatidate cytidylyltransferase 2 (CDS2, O95674); Cardiolipin synthase (CRLS1, Q9UJA2); CDP-diacylglycerol--glycerol-3-phosphate 3-phosphatidyltransferase, mitochondrial (PGS1, Q32NB8); Glycerol-3-phosphate acyltransferase 1, mitochondrial (GPAM, Q9HCL2); Glycerol-3-phosphate dehydrogenase [NAD(+)], cytoplasmic (GPD1, P21695); Phosphatidylglycerophosphatase and protein-tyrosine phosphatase 1 (PTPMT1, Q8WUK0); 1-acyl-sn-glycerol-3-phosphate acyltransferase epsilon (AGPAT5, Q9NUQ2)

Metabolites:
Anteisoheneicosanoyl-CoA; CDP-DG(a-13:0/a-17:0); CDP-DG(i-13:0/a-21:0); CL(i-13:0/a-21:0/a-13:0/a-17:0); Coenzyme A; Cytidine monophosphate; Cytidine triphosphate; Dihydroxyacetone phosphate; Glycerol 3-phosphate; Hydrogen Ion; Isotridecanoyl-CoA; LPA(i-13:0/0:0); NAD; NADH; PA(i-13:0/a-21:0); PG(i-13:0/a-21:0); PGP(i-13:0/a-21:0); Phosphate; Pyrophosphate; Water

References:
PMID 16678169, PMID 21173190, PMID 22409430, PMID 18238778, PMID 16460752, PMID 24549054, PMID 7772607, PMID 14702039, PMID 17974005